E. coli iJR904 (bioasp/meneco-pp): Nitrogen metabolism
Organism: an organism or community that the file does not name
3 reactions.
The model file names no subsystems; reactions are grouped by the subsystem or pathway that their identifiers have in BiGG, VMH, KEGG or MetaCyc, so a group may be only a fragment of its pathway.

- Allantoin + H2O => H+ + Allantoate in the cytosol. Allantoinase (EC 3.5.2.5), no gene assigned.
- Cyanate + 3 H+ + Bicarbonate => 2 CO2 + Ammonium in the cytosol. Cyanate aminohydrolase (EC 4.2.1.104), no gene assigned.
- H2O + 2 H+ + (-)-Ureidoglycolate => CO2 + 2 Ammonium + Glyoxylate in the cytosol. Ureidoglycolate hydrolase (EC 3.5.1.116, 3.5.3.19), no gene assigned.